Evidenced-Zma-Model_SEED_model (cropsinsilico/tissue-specific-FBA-models): fatty acid beta-oxidation II (peroxisome)
Organism: Zea mays
12 reactions and 17 genes.
The model file names no subsystems; reactions are grouped by the subsystem or pathway that their identifiers have in BiGG, VMH, KEGG or MetaCyc, so a group may be only a fragment of its pathway.

reaction | equation | compartment | EC | gene rule | PMID
acyl-CoA oxidase (dodecanoyl-CoA), peroxisomal | O2 + Lauroyl-CoA ⇌ H2O2 + (2E)-Dodecenoyl-CoA | peroxisome_0 | 1.3.3.6 | GRMZM5G862219_T04.CDS or GRMZM2G002959_T01.CDS or GRMZM2G445791_T01.CDS or GRMZM2G445791_T02.CDS or GRMZM2G014136_T01.CDS or GRMZM5G862219_T03.CDS or GRMZM2G419782_T02.CDS or GRMZM5G864319_T01.CDS or GRMZM5G820287_T01.CDS or GRMZM2G002959_T02.CDS or GRMZM5G862219_T02.CDS or GRMZM5G820287_T02.CDS or GRMZM2G052389_T02.CDS or GRMZM2G052389_T01.CDS or GRMZM2G099666_T01.CDS or GRMZM2G419782_T01.CDS or GRMZM5G862219_T01.CDS | -
RXN-12669 | O2 + Octanoyl-CoA ⇌ H2O2 + (2E)-Octenoyl-CoA | cytosol_0 | 1.3.3.6 | GRMZM5G862219_T04.CDS or GRMZM2G002959_T01.CDS or GRMZM2G445791_T01.CDS or GRMZM2G445791_T02.CDS or GRMZM2G014136_T01.CDS or GRMZM5G862219_T03.CDS or GRMZM2G419782_T02.CDS or GRMZM5G864319_T01.CDS or GRMZM5G820287_T01.CDS or GRMZM2G002959_T02.CDS or GRMZM5G862219_T02.CDS or GRMZM5G820287_T02.CDS or GRMZM2G052389_T02.CDS or GRMZM2G052389_T01.CDS or GRMZM2G099666_T01.CDS or GRMZM2G419782_T01.CDS or GRMZM5G862219_T01.CDS | -
acyl-CoA oxidase x0 | O2 + Octanoyl-CoA → H2O2 + (2E)-Octenoyl-CoA | peroxisome_0 | 1.3.3.6 | GRMZM5G862219_T02.CDS or GRMZM2G052389_T02.CDS or GRMZM5G862219_T04.CDS or GRMZM2G052389_T01.CDS or GRMZM2G002959_T01.CDS or GRMZM2G014136_T01.CDS or GRMZM5G862219_T03.CDS or GRMZM5G864319_T01.CDS or GRMZM5G862219_T01.CDS or GRMZM2G002959_T02.CDS | -
ACYL-COA-OXIDASE-RXN | O2 + Butyryl-CoA ⇌ H2O2 + Crotonyl-CoA | peroxisome_0 | 1.3.3.6 | GRMZM5G862219_T04.CDS or GRMZM2G002959_T01.CDS or GRMZM2G445791_T01.CDS or GRMZM2G445791_T02.CDS or GRMZM2G014136_T01.CDS or GRMZM5G862219_T03.CDS or GRMZM2G419782_T02.CDS or GRMZM5G864319_T01.CDS or GRMZM5G820287_T01.CDS or GRMZM2G002959_T02.CDS or GRMZM5G862219_T02.CDS or GRMZM5G820287_T02.CDS or GRMZM2G052389_T02.CDS or GRMZM2G052389_T01.CDS or GRMZM2G099666_T01.CDS or GRMZM2G419782_T01.CDS or GRMZM5G862219_T01.CDS | -
ACYL-COA-OXIDASE-RXN | O2 + Butyryl-CoA → H2O2 + Crotonyl-CoA | cytosol_0 | 1.3.3.6 | GRMZM5G862219_T04.CDS or GRMZM2G002959_T01.CDS or GRMZM2G445791_T01.CDS or GRMZM2G445791_T02.CDS or GRMZM2G014136_T01.CDS or GRMZM5G862219_T03.CDS or GRMZM2G419782_T02.CDS or GRMZM5G864319_T01.CDS or GRMZM5G820287_T01.CDS or GRMZM2G002959_T02.CDS or GRMZM5G862219_T02.CDS or GRMZM5G820287_T02.CDS or GRMZM2G052389_T02.CDS or GRMZM2G052389_T01.CDS or GRMZM2G099666_T01.CDS or GRMZM2G419782_T01.CDS or GRMZM5G862219_T01.CDS | -
acyl-CoA oxidase | strcoa + O2 → H2O2 + (2E)-Octadecenoyl-CoA | cytosol_0 | 1.3.3.6 | GRMZM5G862219_T04.CDS or GRMZM2G002959_T01.CDS or GRMZM2G445791_T01.CDS or GRMZM2G445791_T02.CDS or GRMZM2G014136_T01.CDS or GRMZM5G862219_T03.CDS or GRMZM2G419782_T02.CDS or GRMZM5G864319_T01.CDS or GRMZM5G820287_T01.CDS or GRMZM2G002959_T02.CDS or GRMZM5G862219_T02.CDS or GRMZM5G820287_T02.CDS or GRMZM2G052389_T02.CDS or GRMZM2G052389_T01.CDS or GRMZM2G099666_T01.CDS or GRMZM2G419782_T01.CDS or GRMZM5G862219_T01.CDS | -
acyl-CoA oxidase (octadecanoyl-CoA), peroxisomal | strcoa + O2 → H2O2 + (2E)-Octadecenoyl-CoA | peroxisome_0 | 1.3.3.6 | GRMZM5G862219_T02.CDS or GRMZM2G052389_T02.CDS or GRMZM5G862219_T04.CDS or GRMZM2G052389_T01.CDS or GRMZM2G002959_T01.CDS or GRMZM2G014136_T01.CDS or GRMZM5G862219_T03.CDS or GRMZM5G864319_T01.CDS or GRMZM5G862219_T01.CDS or GRMZM2G002959_T02.CDS | -
acyl-CoA oxidase | O2 + Decanoyl-CoA ⇌ H2O2 + (2E)-Decenoyl-CoA | cytosol_0 | 1.3.3.6 | GRMZM5G862219_T04.CDS or GRMZM2G002959_T01.CDS or GRMZM2G445791_T01.CDS or GRMZM2G445791_T02.CDS or GRMZM2G014136_T01.CDS or GRMZM5G862219_T03.CDS or GRMZM2G419782_T02.CDS or GRMZM5G864319_T01.CDS or GRMZM5G820287_T01.CDS or GRMZM2G002959_T02.CDS or GRMZM5G862219_T02.CDS or GRMZM5G820287_T02.CDS or GRMZM2G052389_T02.CDS or GRMZM2G052389_T01.CDS or GRMZM2G099666_T01.CDS or GRMZM2G419782_T01.CDS or GRMZM5G862219_T01.CDS | -
acyl-CoA oxidase (decanoyl-CoA), peroxisomal | O2 + Decanoyl-CoA → H2O2 + (2E)-Decenoyl-CoA | peroxisome_0 | 1.3.3.6 | GRMZM5G862219_T02.CDS or GRMZM2G052389_T02.CDS or GRMZM5G862219_T04.CDS or GRMZM2G052389_T01.CDS or GRMZM2G002959_T01.CDS or GRMZM2G014136_T01.CDS or GRMZM5G862219_T03.CDS or GRMZM5G864319_T01.CDS or GRMZM5G862219_T01.CDS or GRMZM2G002959_T02.CDS | -
ACYL-COA-OXIDASE-RXN | O2 + Lauroyl-CoA → H2O2 + (2E)-Dodecenoyl-CoA | cytosol_0 | 1.3.3.6 | GRMZM5G862219_T04.CDS or GRMZM2G002959_T01.CDS or GRMZM2G445791_T01.CDS or GRMZM2G445791_T02.CDS or GRMZM2G014136_T01.CDS or GRMZM5G862219_T03.CDS or GRMZM2G419782_T02.CDS or GRMZM5G864319_T01.CDS or GRMZM5G820287_T01.CDS or GRMZM2G002959_T02.CDS or GRMZM5G862219_T02.CDS or GRMZM5G820287_T02.CDS or GRMZM2G052389_T02.CDS or GRMZM2G052389_T01.CDS or GRMZM2G099666_T01.CDS or GRMZM2G419782_T01.CDS or GRMZM5G862219_T01.CDS | -
ACYL-COA-OXIDASE-RXN | O2 + Butyryl-CoA → H2O2 + Crotonyl-CoA | nucleus_0 | 1.3.3.6 | GRMZM5G862219_T04.CDS or GRMZM2G002959_T01.CDS or GRMZM2G445791_T01.CDS or GRMZM2G445791_T02.CDS or GRMZM2G014136_T01.CDS or GRMZM5G862219_T03.CDS or GRMZM2G419782_T02.CDS or GRMZM5G864319_T01.CDS or GRMZM5G820287_T01.CDS or GRMZM2G002959_T02.CDS or GRMZM5G862219_T02.CDS or GRMZM5G820287_T02.CDS or GRMZM2G052389_T02.CDS or GRMZM2G052389_T01.CDS or GRMZM2G099666_T01.CDS or GRMZM2G419782_T01.CDS or GRMZM5G862219_T01.CDS | -
ACYL-COA-OXIDASE-RXN | O2 + Lauroyl-CoA ⇌ H2O2 + (2E)-Dodecenoyl-CoA | nucleus_0 | 1.3.3.6 | GRMZM5G862219_T04.CDS or GRMZM2G002959_T01.CDS or GRMZM2G445791_T01.CDS or GRMZM2G445791_T02.CDS or GRMZM2G014136_T01.CDS or GRMZM5G862219_T03.CDS or GRMZM2G419782_T02.CDS or GRMZM5G864319_T01.CDS or GRMZM5G820287_T01.CDS or GRMZM2G002959_T02.CDS or GRMZM5G862219_T02.CDS or GRMZM5G820287_T02.CDS or GRMZM2G052389_T02.CDS or GRMZM2G052389_T01.CDS or GRMZM2G099666_T01.CDS or GRMZM2G419782_T01.CDS or GRMZM5G862219_T01.CDS | -